Ascorbate and aldarate metabolism in Thermoanaerobacter italicus (strain DSM 9252 / Ab9)
Subsystem of Path2Models BMID000000140924, a genome-scale metabolic model of Thermoanaerobacter italicus (strain DSM 9252 / Ab9). It holds 2 reactions and 4 genes.
The model assigns no subsystems; reactions are grouped by the KEGG pathway of their KEGG reaction, so a group may be only a fragment of its pathway. Arrows are two-way because the pipeline did not curate directions.

reaction | equation | compartment | EC | gene rule | PMID
L-ribulose-5-phosphate 4-epimerase | D-xylulose 5-phosphate(2-) ⇌ L-ribulose 5-phosphate(2-) | intracellular | 5.1.3.4 | Thit_1702 or MetaCyc_GHTM_1757_MONOMER | -
R07671 | ascorbate + Protein N(pi)-phospho-L-histidine ⇌ Protein histidine + L-ascorbate-6-phosphate | intracellular | 2.7.1.69 | Thit_0262 or Thit_0263 | -

Genes: Thit_1702, MetaCyc_GHTM_1757_MONOMER, Thit_0262, Thit_0263